A KEGG organism pathway
Organism: Zymomonas mobilis subsp. mobilis NCIMB 11163 (Prokaryotes > Bacteria > Alphaproteobacteria > Zymomonas)
Genes are placed on KEGG's reference pathway by orthology. The organism may not use every step.

Reaction sequence 1:
1) Phosphatidate => CDP-diacylglycerol. CTP + Phosphatidate <=> Diphosphate + CDP-diacylglycerol (R01799, EC 2.7.7.41). Catalysed by phosphatidate cytidylyltransferase: Za10_0175.
2) CDP-diacylglycerol => Phosphatidylserine. CDP-diacylglycerol + L-Serine <=> CMP + Phosphatidylserine (R01800, EC 2.7.8.8). Catalysed by CDP-diacylglycerol---serine O-phosphatidyltransferase: Za10_0167.
3) Phosphatidylserine => Phosphatidylethanolamine. Phosphatidylserine <=> Phosphatidylethanolamine + CO2 (R02055, EC 4.1.1.65). Catalysed by phosphatidylserine decarboxylase: Za10_0166.

Further reactions:
- sn-Glycero-3-phosphocholine => sn-Glycerol 3-phosphate + Choline. sn-Glycero-3-phosphocholine + H2O <=> Choline + sn-Glycerol 3-phosphate (R01030, EC 3.1.4.46). Catalysed by glycerophosphoryl diester phosphodiesterase: Za10_1040.
- sn-Glycerol 3-phosphate <=> Glycerone phosphate. sn-Glycerol 3-phosphate + NAD+ <=> Glycerone phosphate + NADH + H+ (R00842, EC 1.1.1.94). Catalysed by glycerol-3-phosphate dehydrogenase (NAD(P)+): Za10_1238.
- 1-Acyl-sn-glycerol 3-phosphate => Phosphatidate. Phosphatidate + CoA <=> 1-Acyl-sn-glycerol 3-phosphate + Acyl-CoA (R02241, EC 2.3.1.51). Catalysed by 1-acyl-sn-glycerol-3-phosphate acyltransferase: Za10_0827.
- sn-Glycerol 3-phosphate <=> Glycerone phosphate. sn-Glycerol 3-phosphate + NADP+ <=> Glycerone phosphate + NADPH + H+ (R00844, EC 1.1.1.94). Catalysed by glycerol-3-phosphate dehydrogenase (NAD(P)+): Za10_1238.
- sn-Glycerol 3-phosphate => 1-Acyl-sn-glycerol 3-phosphate. Acyl phosphate + sn-Glycerol 3-phosphate <=> 1-Acyl-sn-glycerol 3-phosphate + Orthophosphate (R12241, EC 2.3.1.275). Catalysed by acyl phosphate:glycerol-3-phosphate acyltransferase: Za10_0134.
- sn-Glycero-3-phosphoethanolamine => Ethanolamine + sn-Glycerol 3-phosphate. sn-Glycero-3-phosphoethanolamine + H2O <=> Ethanolamine + sn-Glycerol 3-phosphate (R01470, EC 3.1.4.46). Catalysed by glycerophosphoryl diester phosphodiesterase: Za10_1040.
- CDP-diacylglycerol => Phosphatidylglycerophosphate. CDP-diacylglycerol + sn-Glycerol 3-phosphate <=> CMP + Phosphatidylglycerophosphate (R01801, EC 2.7.8.5). Catalysed by CDP-diacylglycerol---glycerol-3-phosphate 3-phosphatidyltransferase: Za10_1100.
- Phosphatidylglycerol => Cardiolipin. 2 Phosphatidylglycerol <=> Cardiolipin + Glycerol (R07390, EC 2.7.8.-). Catalysed by cardiolipin synthase A/B: Za10_0915.

This pathway is Glycerophospholipid metabolism - Zymomonas mobilis subsp. mobilis NCIMB 11163.
KEGG pathway zmn00564
Class: Metabolism > Lipid metabolism

Modules complete in this genome:
- Phosphatidylethanolamine (PE) biosynthesis, PA => PS => PE (M00093)
